One subsystem of P1_A2 (Mvgnu/glyclact), a genome-scale metabolic model of an organism or community that the file does not name: 4 reactions and 2 genes.
The model file names no subsystems; reactions are grouped by the subsystem or pathway that their identifiers have in BiGG, VMH, KEGG or MetaCyc, so a group may be only a fragment of its pathway.

- Glycine + H+ + Succinyl-CoA <-> 5-Amino-4-oxopentanoate + CO2 + CoA in the cytosol. ALAS, no gene assigned.
- Betaine aldehyde + H2O + NAD+ -> Glycine betaine + 2 H+ + NADH in the cytosol. Betaine-aldehyde dehydrogenase (EC 1.2.1.8), no gene assigned.
- L-2,4-Diaminobutanoate + 2-Oxoglutarate + H+ -> L-Aspartate 4-semialdehyde + L-Glutamate in the cytosol. DABAAT (EC 2.6.1.76), encoded by AJJDEDNH_04448.
- L-Serine <-> D-Serine in the cytosol. Serine racemase (EC 5.1.1.10, 5.1.1.18), encoded by AJJDEDNH_00255.

Subsystem: Glycine, serine and threonine metabolism